AGORA2 Streptococcus pneumoniae SPAR55: Pentose phosphate pathway
Organism: Streptococcus pneumoniae SPAR55
18 reactions and 17 genes.

1. 2-dehydro-3-deoxy-D-gluconate-6-phosphate, EC 4.1.2.14
   2-Dehydro-3-deoxy-D-gluconate 6-phosphate ⇌ Glyceraldehyde 3-phosphate + Pyruvate  (cytosol)
   Genes: 1159211.3.266_1.peg

2. 2-Deoxy-D-ribose-5-phosphate acetaldehyde-lyase, EC 4.1.2.4
   2-deoxy-D-ribose 5-phosphate(2-) ⇌ Acetaldehyde + Glyceraldehyde 3-phosphate  (cytosol)
   Genes: SPAR55_RS07090

3. Transketolase, EC 2.2.1.1
   alpha-D-Ribose 5-phosphate + D-xylulose 5-phosphate(2-) ⇌ Glyceraldehyde 3-phosphate + Sedoheptulose 7-phosphate  (cytosol)
   Genes: 1159211.3.1467_42.peg or 1159211.3.2004_42.peg or 1159211.3.2285_44.peg or 1159211.3.2286_43.peg

4. Transketolase, EC 2.2.1.1
   D-Erythrose 4-phosphate + D-xylulose 5-phosphate(2-) ⇌ D-Fructose 6-phosphate + Glyceraldehyde 3-phosphate  (cytosol)
   Genes: 1159211.3.1467_42.peg or 1159211.3.2004_42.peg or 1159211.3.2285_44.peg or 1159211.3.2286_43.peg

5. ATPSedoheptulose 7-phosphate 1-phosphotransferase, EC 2.7.1.11
   ATP + Sedoheptulose 7-phosphate → ADP + H+ + Sedoheptulose 1,7-bisphosphate  (cytosol)
   Genes: SPAR55_RS07415

6. Sedoheptulose 1,7-bisphosphate D-glyceraldehyde-3-phosphate-lyase, EC 4.1.2.13
   Sedoheptulose 1,7-bisphosphate ⇌ Dihydroxyacetone phosphate + D-Erythrose 4-phosphate  (cytosol)
   Genes: SPAR55_RS05955

7. beta-D-Glucose-6-phosphateNADP+ 1-oxoreductase, EC 1.1.1.49
   beta-D-glucose 6-phosphate + NADP+ ⇌ 6-phospho-D-glucono-1,5-lactone + H+ + NADPH  (cytosol)
   Genes: 1159211.3.1111_46.peg

8. 6-Phosphogluconolactonase, EC 3.1.1.31
   6-phospho-D-glucono-1,5-lactone + H2O → 6-Phospho-D-gluconate + H+  (cytosol)
   Genes: 1159211.3.1351_32.peg

9. Phosphogluconate Dehydrogenase, EC 1.1.1.351, 1.1.1.44
   6-Phospho-D-gluconate + NADP+ → CO2 + NADPH + D-ribulose 5-phosphate(2-)  (cytosol)
   Genes: 1159211.3.321_18.peg

10. Ribulose 5-Phosphate 3-Epimerase, EC 5.1.3.1
   D-ribulose 5-phosphate(2-) ⇌ D-xylulose 5-phosphate(2-)  (cytosol)
   Genes: SPAR55_RS12685 or SPAR55_RS10350

11. Ribose-5-Phosphate Isomerase, EC 5.3.1.6
   alpha-D-Ribose 5-phosphate ⇌ D-ribulose 5-phosphate(2-)  (cytosol)

12. glucose 6-phosphate dehydrogenase
   D-Glucose 6-phosphate + NADP+ → 6-phospho-D-glucono-1,5-lactone + H+ + NADPH  (cytosol)
   Genes: 1159211.3.1111_46.peg

13. Phosphopentomutase, EC 5.4.2.-, 5.4.2.2, 5.4.2.7
   alpha-D-Ribose 1-phosphate ⇌ alpha-D-Ribose 5-phosphate  (cytosol)
   Genes: SPAR55_RS07020

14. Phosphoribosylpyrophosphate Synthetase, EC 2.7.6.1
   ATP + alpha-D-Ribose 5-phosphate ⇌ AMP + H+ + 5-Phospho-alpha-D-ribose 1-diphosphate  (cytosol)
   Genes: SPAR55_RS13625 or SPAR55_RS10620

15. L-ribulokinase (L-ribulose), EC 2.7.1.16
   ATP + L-Ribulose → ADP + H+ + L-Ribulose 5-phosphate  (cytosol)

16. Xylitol Dehydrogenase (D-Xyulose-Forming), EC 1.1.1.9
   NAD+ + xylitol ⇌ H+ + NADH + D-xylulose  (cytosol)
   Genes: SPAR55_RS08785

17. Xylulokinase, EC 2.7.1.17
   ATP + D-xylulose → ADP + H+ + D-xylulose 5-phosphate(2-)  (cytosol)

18. 2-Deoxy-D-Ribose 1-Phosphate 1, 5-Phosphomutase Ec:5.4.2.7
   2-Deoxy-D-ribose 1-phosphate ⇌ 2-deoxy-D-ribose 5-phosphate(2-)  (cytosol)
   Genes: SPAR55_RS07020